Pathway: Secondary bile acid biosynthesis - Pseudonocardia sp. EC080625-04
KEGG pathway psee00121
Organism: Pseudonocardia sp. EC080625-04 (Prokaryotes > Bacteria > Actinomycetota > Pseudonocardia)
Projected from a reference pathway through KEGG orthologs, so not all of it need apply to this organism.
Class: Metabolism > Lipid metabolism

Genes:
  FRP1_04515: acid--CoA ligase [K15868; EC 6.2.1.7]
